One subsystem of MCF7model_modified (SysBioChalmers/EnzymeConstrained_humanModels), a genome-scale metabolic model of Homo sapiens: 12 reactions and 13 genes.

reaction | equation | compartment | EC | gene rule | PMID
HMR_3989 | H2O + maltose => 2 glucose | extracellular | 3.2.1.20 | GAA or GANC | -
HMR_4122 | H2O + 2 NAD+ + UDP-glucose => 2 H+ + 2 NADH + UDP-glucuronate | cytosol | 1.1.1.22 | UGDH | -
HMR_4837 | H2O + trehalose => 2 glucose | extracellular | 3.2.1.28 | PGGHG | -
HMR_9727 | UDP-glucose => UDP + glycogen | cytosol | 2.4.1.11 | GYS1 or PPP1R3C or PPP1R3B | -
HMR_8587 | H2O + maltose => 2 glucose | cytosol | 3.2.1.20 | GANC | -
HMR_5395 | glycogenin + 8 UDP-glucose => glycogenin G8 + 8 UDP | cytosol | 2.4.1.186 | GYG2 or GYG1 | -
HMR_5396 | glycogenin G8 + 3 UDP-glucose => glycogenin G11 + 3 UDP | cytosol | 2.4.1.11 | GYG2 or GYS1 or GYG1 | -
HMR_5397 | glycogenin G11 => glycogenin G4G7 | cytosol | 2.4.1.18 | GBE1 | -
HMR_5398 | glycogenin G4G7 + 3 Pi => 3 glucose-1-phosphate + glycogenin G4G4 | cytosol | 2.4.1.1 | PYGL or PYGB | -
HMR_5399 | glycogenin G4G4 => glycogenin G7G1 | cytosol | 2.4.1.25 | AGL | -
HMR_5400 | glycogenin G7G1 + H2O => glucose + glycogenin G7 | cytosol | 3.2.1.33 | AGL | -
HMR_5401 | glycogenin G7 + 7 Pi => 7 glucose-1-phosphate + glycogenin | cytosol | 2.4.1.1 | PYGL or PYGB | -

Subsystem: Starch and sucrose metabolism